One subsystem of AGORA2 Helicobacter pylori HP250BFii, a genome-scale metabolic model of Helicobacter pylori HP250BFii, version 2.01: 130 reactions and 12 genes.
Reactions are grouped by the subsystem they have in other AGORA2 strains.

- S-Adenosyl-L-homocysteine + H2O → Adenine + S-Ribosyl-L-homocysteine in the cytoplasm. S-adenosylhomocysteine nucleosidase (EC 3.2.2.9), no gene assigned.
- 14-methyl-hexa-decanoyl-ACP + CoA ⇌ acyl carrier protein + fa12coa,Anteiso-C17:0 CoA Anteisoheptadecanoyl-CoA in the cytoplasm. 14-methyl-hexa-decanoyl-ACP[acyl-carrier-protein] transferase (EC 2.3.1.180), encoded by HMPREF1444_RS07210.
- 2-methylbutanoyl-CoA(4-) + acyl carrier protein ⇌ 2-methylbutanoyl-ACP,2-methylbutyryl-ACP + CoA in the cytoplasm. 2-methylbutanoyl-CoA[acyl-carrier-protein] transferase (EC 2.3.1.180), encoded by HMPREF1444_RS07210.
- 12-methyl-tetra-decanoyl-ACP + CoA ⇌ acyl carrier protein + fa4coa,Anteiso-C15:0 CoA Anteisopentadecanoyl-CoA in the cytoplasm. 12-methyl-tetra-decanoyl-ACP[acyl-carrier-protein] transferase (EC 2.3.1.180), encoded by HMPREF1444_RS07210.
- acyl carrier protein + isobutyryl-CoA(4-) ⇌ 2-methylpropionyl-ACP,isobutyryl-ACP + CoA in the cytoplasm. 2-methylpropionyl-CoA[acyl-carrier-protein] transferase (EC 2.3.1.180), encoded by HMPREF1444_RS07210.
- 14-methyl-pentadecanoyl-ACP + CoA ⇌ acyl carrier protein + fa6coa,Iso-C16:0 CoA Isohexadecanoyl-CoA in the cytoplasm. 14-methyl-pentadecanoyl-ACP[acyl-carrier-protein] transferase (EC 2.3.1.180), encoded by HMPREF1444_RS07210.
- 15-methyl-hexa-decanoyl-ACP + CoA ⇌ acyl carrier protein + fa11coa, Iso-C17:0 CoA Isoheptadecanoyl-CoA in the cytoplasm. 15-methyl-hexa-decanoyl-ACP[acyl-carrier-protein] transferase (EC 2.3.1.180), encoded by HMPREF1444_RS07210.
- 13-methyl-tetra-decanoyl-ACP + CoA ⇌ acyl carrier protein + fa3coa,Iso-C15:0 CoA Isopentadecanoyl-CoA in the cytoplasm. 13-methyl-tetra-decanoyl-ACP[acyl-carrier-protein] transferase (EC 2.3.1.180), encoded by HMPREF1444_RS07210.
- 12-methyl-tridecanoyl-ACP + CoA ⇌ acyl carrier protein + fa1coa,Iso-C14:0 CoA Isotetradecanoyl-CoA in the cytoplasm. 12-methyl-tridecanoyl-ACP[acyl-carrier-protein] transferase (EC 2.3.1.180), encoded by HMPREF1444_RS07210.
- acyl carrier protein + Isovaleryl-CoA ⇌ 3-methylbutanoyl-ACP,isovaleryl-ACP + CoA in the cytoplasm. 3-methylbutanoyl-CoA[acyl-carrier-protein] transferase (EC 2.3.1.180), encoded by HMPREF1444_RS07210.
- CoA + Palmitoyl-ACP (n-C16:0ACP) ⇌ acyl carrier protein + Palmitoyl-CoA (n-C16:0CoA) in the cytoplasm. hexadecanoyl-ACP[acyl-carrier-protein] transferase (EC 2.3.1.180), encoded by HMPREF1444_RS07210.
- CoA + Octadecanoyl-ACP (n-C18:0ACP) ⇌ acyl carrier protein + Stearoyl-CoA (n-C18:0CoA) in the cytoplasm. stearyl-ACP[acyl-carrier-protein] transferase (EC 2.3.1.180), encoded by HMPREF1444_RS07210.
- CoA + Myristoyl-ACP (n-C14:0ACP) ⇌ acyl carrier protein + Tetradecanoyl-CoA (n-C14:0CoA) in the cytoplasm. tetradecanoyl-ACP[acyl-carrier-protein] transferase (EC 2.3.1.180), encoded by HMPREF1444_RS07210.
- 1-tetradecanoyl-sn-glycerol 3-phosphate + Tetradecanoyl-CoA (n-C14:0CoA) → CoA + 1,2-ditetradecanoyl-sn-glycerol 3-phosphate in the cytoplasm. myristoyl-1-acylglycerol-3-phosphate O-acyltransferase (EC 2.3.1.51), encoded by HMPREF1444_RS08865.
- CTP + H+ + 1,2-ditetradecanoyl-sn-glycerol 3-phosphate → CDP-1,2-ditetradecanoylglycerol + Diphosphate in the cytoplasm. CDP-diacylglycerol synthetase (n-C14:0) (EC 2.7.7.41), encoded by HMPREF1444_RS07900.
- CDP-1,2-ditetradecanoylglycerol + H2O → CMP + 2 H+ + 1,2-ditetradecanoyl-sn-glycerol 3-phosphate in the cytoplasm. CDP-Diacylglycerol pyrophostatase (n-C14:0) (EC 3.6.1.26), encoded by HMPREF1444_RS04030.
- CDP-1,2-ditetradecanoylglycerol + Glycerol 3-phosphate → CMP + H+ + Phosphatidylglycerophosphate (ditetradecanoyl, n-C14:0) in the cytoplasm. Phosphatidylglycerol synthase (n-C14:0) (EC 2.7.8.5), encoded by HMPREF1444_RS0101705.
- H2O + Phosphatidylglycerophosphate (ditetradecanoyl, n-C14:0) → Phosphatidylglycerol (ditetradecanoyl, n-C14:0) + phosphate in the cytoplasm. phosphatidylglycerol phosphate phosphatase (n-C14:0) (EC 3.1.3.27), encoded by HMPREF1444_RS04680.
- 2 Phosphatidylglycerol (ditetradecanoyl, n-C14:0) ⇌ cardiolipin (tetratetradecanoyl, n-C14:0) + Glycerol in the cytoplasm. myristoyl-cardiolipin synthase (EC 2.7.8.-), encoded by HMPREF1444_RS07780.
- 2 Phosphatidylglycerol (dihexadecanoyl, n-C16:0) ⇌ cardiolipin (tetrahexadecanoyl, n-C16:0) + Glycerol in the cytoplasm. palmitoyl-cardiolipin synthase (EC 2.7.8.-), encoded by HMPREF1444_RS07780.
- 2 Phosphatidylglycerol (dioctadecanoyl, n-C18:0) ⇌ cardiolipin (tetraoctadecanoyl, n-C18:0) + Glycerol in the cytoplasm. stearoyl-cardiolipin synthase (EC 2.7.8.-), encoded by HMPREF1444_RS07780.
- 2 Phosphatidylglycerol (12-methyl-tetradecanoyl, anteiso-C15) ⇌ cardiolipin (12-methyl-tetradecanoyl, anteiso-C15) + Glycerol in the cytoplasm. anteisopentadecanoyl-cardiolipin synthase (EC 2.7.8.-), encoded by HMPREF1444_RS07780.
- 2 Phosphatidylglycerol (14-methyl-hexadecanoyl, anteiso-C17) ⇌ cardiolipin (14-methyl-hexadecanoyl, anteiso-C17) + Glycerol in the cytoplasm. anteisoheptadecanoyl-cardiolipin synthase (EC 2.7.8.-), encoded by HMPREF1444_RS07780.
- 2 Phosphatidylglycerol (12-methyltridecanoyl, iso-C14) ⇌ cardiolipin (12-methyl-tridecanoyl, iso-C14) + Glycerol in the cytoplasm. isotetradecanoyl-cardiolipin synthase (EC 2.7.8.-), encoded by HMPREF1444_RS07780.
- 2 Phosphatidylglycerol (13-methyltetradecanoyl, iso-C15) ⇌ cardiolipin (13-methyl-tetradecanoyl, iso-C15) + Glycerol in the cytoplasm. isopentadecanoyl-cardiolipin synthase (EC 2.7.8.-), encoded by HMPREF1444_RS07780.
- 2 Phosphatidylglycerol (14-methylpentadecanoyl, iso-C16) ⇌ cardiolipin (14-methyl-pentadecanoyl, iso-C16) + Glycerol in the cytoplasm. isohexadecanoyl-cardiolipin synthase (EC 2.7.8.-), encoded by HMPREF1444_RS07780.
- 2 Phosphatidylglycerol (15-methyl-hexadecanoyl, iso-C17) ⇌ cardiolipin (15-methyl-hexadecanoyl, iso-C17) + Glycerol in the cytoplasm. isoheptadecanoyl-cardiolipin synthase (EC 2.7.8.-), encoded by HMPREF1444_RS07780.
- ATP + Glycerol → ADP + Glycerol 3-phosphate + H+ in the cytoplasm. Glycerol Kinase (EC 2.7.1.30), no gene assigned.
- Dodecanoyl-ACP (n-C12:0ACP) + Glycerol 3-phosphate → 1-acyl-sn-glycerol 3-phosphate(2-) + acyl carrier protein in the cytoplasm. glycerol-3-phosphate acyltransferase (C12:0) (EC 2.3.1.15), encoded by HMPREF1444_RS08435 and HMPREF1444_RS07835.
- 1-acyl-sn-glycerol 3-phosphate(2-) + Dodecanoyl-ACP (n-C12:0ACP) → acyl carrier protein + 1,2-didodecanoyl-sn-glycerol 3-phosphate in the cytoplasm. 1-tetradecanoyl-sn-glycerol 3-phosphate O-acyltransferase (n-C12:0) (EC 2.3.1.51), encoded by HMPREF1444_RS08865.
- CTP + H+ + 1,2-didodecanoyl-sn-glycerol 3-phosphate → CDP-1,2-didodecanoylglycerol + Diphosphate in the cytoplasm. CDP-diacylglycerol synthetase (n-C12:0) (EC 2.7.7.41), encoded by HMPREF1444_RS07900.
- CDP-1,2-didodecanoylglycerol + H2O → CMP + 2 H+ + 1,2-didodecanoyl-sn-glycerol 3-phosphate in the cytoplasm. CDP-Diacylglycerol pyrophostatase (n-C12:0) (EC 3.6.1.26), encoded by HMPREF1444_RS04030.
- CDP-1,2-didodecanoylglycerol + Glycerol 3-phosphate → CMP + H+ + Phosphatidylglycerophosphate (didodecanoyl, n-C12:0) in the cytoplasm. Phosphatidylglycerol synthase (n-C12:0) (EC 2.7.8.5), encoded by HMPREF1444_RS0101705.
- H2O + Phosphatidylglycerophosphate (didodecanoyl, n-C12:0) → Phosphatidylglycerol (didodecanoyl, n-C12:0) + phosphate in the cytoplasm. phosphatidylglycerol phosphate phosphatase (n-C14:0) (EC 3.1.3.27), encoded by HMPREF1444_RS04680.
- CDP-1,2-didodecanoylglycerol + L-serine → CMP + H+ + phosphatidylserine (didodecanoyl, n-C12:0) in the cytoplasm. Phosphatidylserine syntase (n-C12:0) (EC 2.7.8.8), encoded by HMPREF1444_RS03055.
- Glycerol 3-phosphate + Myristoyl-ACP (n-C14:0ACP) → 1-tetradecanoyl-sn-glycerol 3-phosphate + acyl carrier protein in the cytoplasm. glycerol-3-phosphate acyltransferase (C14:0) (EC 2.3.1.15), encoded by HMPREF1444_RS07835 and HMPREF1444_RS08435.
- 1-tetradecanoyl-sn-glycerol 3-phosphate + Myristoyl-ACP (n-C14:0ACP) → acyl carrier protein + 1,2-ditetradecanoyl-sn-glycerol 3-phosphate in the cytoplasm. 1-tetradecanoyl-sn-glycerol 3-phosphate O-acyltransferase (n-C14:0) (EC 2.3.1.51), encoded by HMPREF1444_RS08865.
- Glycerol 3-phosphate + cis-tetradec-7-enoyl-[acyl-carrier protein] (n-C14:1) → 1-tetradec-7-enoyl-sn-glycerol 3-phosphate + acyl carrier protein in the cytoplasm. glycerol-3-phosphate acyltransferase (C14:1) (EC 2.3.1.15), encoded by HMPREF1444_RS08435 and HMPREF1444_RS07835.
- 1-tetradec-7-enoyl-sn-glycerol 3-phosphate + cis-tetradec-7-enoyl-[acyl-carrier protein] (n-C14:1) → acyl carrier protein + 1,2-ditetradec-7-enoyl-sn-glycerol 3-phosphate in the cytoplasm. 1-tetradec-7-enoyl-sn-glycerol 3-phosphate O-acyltransferase (n-C14:1) (EC 2.3.1.51), encoded by HMPREF1444_RS08865.
- CTP + H+ + 1,2-ditetradec-7-enoyl-sn-glycerol 3-phosphate → CDP-1,2-ditetradec-7-enoylglycerol + Diphosphate in the cytoplasm. CDP-diacylglycerol synthetase (n-C14:1) (EC 2.7.7.41), encoded by HMPREF1444_RS07900.
- CDP-1,2-ditetradec-7-enoylglycerol + H2O → CMP + 2 H+ + 1,2-ditetradec-7-enoyl-sn-glycerol 3-phosphate in the cytoplasm. CDP-Diacylglycerol pyrophostatase (n-C14:1) (EC 3.6.1.26), encoded by HMPREF1444_RS04030.
- CDP-1,2-ditetradec-7-enoylglycerol + Glycerol 3-phosphate → CMP + H+ + Phosphatidylglycerophosphate (ditetradec-7-enoyl, n-C14:1) in the cytoplasm. Phosphatidylglycerol synthase (n-C14:1) (EC 2.7.8.5), encoded by HMPREF1444_RS0101705.
- H2O + Phosphatidylglycerophosphate (ditetradec-7-enoyl, n-C14:1) → Phosphatidylglycerol (ditetradec-7-enoyl, n-C14:1) + phosphate in the cytoplasm. phosphatidylglycerol phosphate phosphatase (n-C14:1) (EC 3.1.3.27), encoded by HMPREF1444_RS04680.
- CDP-1,2-ditetradec-7-enoylglycerol + L-serine → CMP + H+ + phosphatidylserine (ditetradec-7-enoyl, n-C14:1) in the cytoplasm. Phosphatidylserine syntase (n-C14:1) (EC 2.7.8.8), encoded by HMPREF1444_RS03055.
- Glycerol 3-phosphate + Palmitoyl-ACP (n-C16:0ACP) → 1-hexadecanoyl-sn-glycerol 3-phosphate + acyl carrier protein in the cytoplasm. glycerol-3-phosphate acyltransferase (C16:0) (EC 2.3.1.15), encoded by HMPREF1444_RS08435 and HMPREF1444_RS07835.
- 1-hexadecanoyl-sn-glycerol 3-phosphate + Palmitoyl-CoA (n-C16:0CoA) → CoA + 1,2-dihexadecanoyl-sn-glycerol 3-phosphate in the cytoplasm. palmitoyl-1-acylglycerol-3-phosphate O-acyltransferase (EC 2.3.1.51), encoded by HMPREF1444_RS08865.
- CTP + H+ + 1,2-dihexadecanoyl-sn-glycerol 3-phosphate → CDP-1,2-dihexadecanoylglycerol + Diphosphate in the cytoplasm. CDP-diacylglycerol synthetase (n-C16:0) (EC 2.7.7.41), encoded by HMPREF1444_RS07900.
- CDP-1,2-dihexadecanoylglycerol + H2O → CMP + 2 H+ + 1,2-dihexadecanoyl-sn-glycerol 3-phosphate in the cytoplasm. CDP-Diacylglycerol pyrophostatase (n-C16:0) (EC 3.6.1.26), encoded by HMPREF1444_RS04030.
- CDP-1,2-dihexadecanoylglycerol + Glycerol 3-phosphate → CMP + H+ + Phosphatidylglycerophosphate (dihexadecanoyl, n-C16:0) in the cytoplasm. Phosphatidylglycerol synthase (n-C16:0) (EC 2.7.8.5), encoded by HMPREF1444_RS0101705.
- H2O + Phosphatidylglycerophosphate (dihexadecanoyl, n-C16:0) → Phosphatidylglycerol (dihexadecanoyl, n-C16:0) + phosphate in the cytoplasm. phosphatidylglycerol phosphate phosphatase (n-C16:0) (EC 3.1.3.27), encoded by HMPREF1444_RS04680.
- CDP-1,2-dihexadecanoylglycerol + L-serine → CMP + H+ + phosphatidylserine (dihexadecanoyl, n-C16:0) in the cytoplasm. Phosphatidylserine syntase (n-C16:0) (EC 2.7.8.8), encoded by HMPREF1444_RS03055.
- 1-hexadecanoyl-sn-glycerol 3-phosphate + Palmitoyl-ACP (n-C16:0ACP) → acyl carrier protein + 1,2-dihexadecanoyl-sn-glycerol 3-phosphate in the cytoplasm. 1-hexadecanoyl-sn-glycerol 3-phosphate O-acyltransferase (n-C16:0) (EC 2.3.1.51), encoded by HMPREF1444_RS08865.
- Glycerol 3-phosphate + cis-hexadec-9-enoyl-[acyl-carrier protein] (n-C16:1) → 1-hexadec-9-enoyl-sn-glycerol 3-phosphate + acyl carrier protein in the cytoplasm. glycerol-3-phosphate acyltransferase (C16:1) (EC 2.3.1.15), encoded by HMPREF1444_RS07835 and HMPREF1444_RS08435.
- 1-hexadec-9-enoyl-sn-glycerol 3-phosphate + cis-hexadec-9-enoyl-[acyl-carrier protein] (n-C16:1) → acyl carrier protein + 1,2-dihexadec-9-enoyl-sn-glycerol 3-phosphate in the cytoplasm. 1-hexadec-7-enoyl-sn-glycerol 3-phosphate O-acyltransferase (n-C16:1) (EC 2.3.1.51), encoded by HMPREF1444_RS08865.
- CTP + H+ + 1,2-dihexadec-9-enoyl-sn-glycerol 3-phosphate → CDP-1,2-dihexadec-9-enoylglycerol + Diphosphate in the cytoplasm. CDP-diacylglycerol synthetase (n-C16:1) (EC 2.7.7.41), encoded by HMPREF1444_RS07900.
- CDP-1,2-dihexadec-9-enoylglycerol + H2O → CMP + 2 H+ + 1,2-dihexadec-9-enoyl-sn-glycerol 3-phosphate in the cytoplasm. CDP-Diacylglycerol pyrophostatase (n-C16:1) (EC 3.6.1.26), encoded by HMPREF1444_RS04030.
- CDP-1,2-dihexadec-9-enoylglycerol + Glycerol 3-phosphate → CMP + H+ + Phosphatidylglycerophosphate (dihexadec-9-enoyl, n-C16:1) in the cytoplasm. Phosphatidylglycerol synthase (n-C16:1) (EC 2.7.8.5), encoded by HMPREF1444_RS0101705.
- H2O + Phosphatidylglycerophosphate (dihexadec-9-enoyl, n-C16:1) → Phosphatidylglycerol (dihexadec-9-enoyl, n-C16:1) + phosphate in the cytoplasm. phosphatidylglycerol phosphate phosphatase (n-C16:1) (EC 3.1.3.27), encoded by HMPREF1444_RS04680.
- CDP-1,2-dihexadec-9-enoylglycerol + L-serine → CMP + H+ + phosphatidylserine (dihexadec-9-enoyl, n-C16:1) in the cytoplasm. Phosphatidylserine syntase (n-C16:1) (EC 2.7.8.8), encoded by HMPREF1444_RS03055.
- Glycerol 3-phosphate + Octadecanoyl-ACP (n-C18:0ACP) → 1-octadecanoyl-sn-glycerol 3-phosphate + acyl carrier protein in the cytoplasm. glycerol-3-phosphate acyltransferase (C18:0) (EC 2.3.1.15), encoded by HMPREF1444_RS07835 and HMPREF1444_RS08435.
- 1-octadecanoyl-sn-glycerol 3-phosphate + Stearoyl-CoA (n-C18:0CoA) → CoA + 1,2-dioctadecanoyl-sn-glycerol 3-phosphate in the cytoplasm. stearoyl-1-acylglycerol-3-phosphate O-acyltransferase (EC 2.3.1.51), encoded by HMPREF1444_RS08865.
- CTP + H+ + 1,2-dioctadecanoyl-sn-glycerol 3-phosphate → CDP-1,2-dioctadecanoylglycerol + Diphosphate in the cytoplasm. CDP-diacylglycerol synthetase (n-C18:0) (EC 2.7.7.41), encoded by HMPREF1444_RS07900.
- CDP-1,2-dioctadecanoylglycerol + H2O → CMP + 2 H+ + 1,2-dioctadecanoyl-sn-glycerol 3-phosphate in the cytoplasm. CDP-Diacylglycerol pyrophostatase (n-C18:0) (EC 3.6.1.26), encoded by HMPREF1444_RS04030.
- CDP-1,2-dioctadecanoylglycerol + Glycerol 3-phosphate → CMP + H+ + Phosphatidylglycerophosphate (dioctadecanoyl, n-C18:0) in the cytoplasm. Phosphatidylglycerol synthase (n-C18:0) (EC 2.7.8.5), encoded by HMPREF1444_RS0101705.
- H2O + Phosphatidylglycerophosphate (dioctadecanoyl, n-C18:0) → Phosphatidylglycerol (dioctadecanoyl, n-C18:0) + phosphate in the cytoplasm. phosphatidylglycerol phosphate phosphatase (n-C18:0) (EC 3.1.3.27), encoded by HMPREF1444_RS04680.
- CDP-1,2-dioctadecanoylglycerol + L-serine → CMP + H+ + phosphatidylserine (dioctadecanoyl, n-C18:0) in the cytoplasm. Phosphatidylserine syntase (n-C18:0) (EC 2.7.8.8), encoded by HMPREF1444_RS03055.
- H+ + phosphatidylserine (dioctadecanoyl, n-C18:0) → CO2 + phosphatidylethanolamine (dioctadecanoyl, n-C18:0) in the cytoplasm. Phosphatidylserine decarboxylase (n-C18:0) (EC 4.1.1.65), no gene assigned.
- 1-octadecanoyl-sn-glycerol 3-phosphate + Octadecanoyl-ACP (n-C18:0ACP) → acyl carrier protein + 1,2-dioctadecanoyl-sn-glycerol 3-phosphate in the cytoplasm. 1-octadecanoyl-sn-glycerol 3-phosphate O-acyltransferase (n-C18:0) (EC 2.3.1.51), encoded by HMPREF1444_RS08865.
- Glycerol 3-phosphate + cis-octadec-11-enoyl-[acyl-carrier protein] (n-C18:1) → 1-octadec-11-enoyl-sn-glycerol 3-phosphate + acyl carrier protein in the cytoplasm. glycerol-3-phosphate acyltransferase (C18:1) (EC 2.3.1.15), encoded by HMPREF1444_RS08435 and HMPREF1444_RS07835.
- 1-octadec-11-enoyl-sn-glycerol 3-phosphate + cis-octadec-11-enoyl-[acyl-carrier protein] (n-C18:1) → acyl carrier protein + 1,2-dioctadec-11-enoyl-sn-glycerol 3-phosphate in the cytoplasm. 1-octadec-7-enoyl-sn-glycerol 3-phosphate O-acyltransferase (n-C18:1) (EC 2.3.1.51), encoded by HMPREF1444_RS08865.
- CTP + H+ + 1,2-dioctadec-11-enoyl-sn-glycerol 3-phosphate → CDP-1,2-dioctadec-11-enoylglycerol + Diphosphate in the cytoplasm. CDP-diacylglycerol synthetase (n-C18:1) (EC 2.7.7.41), encoded by HMPREF1444_RS07900.
- CDP-1,2-dioctadec-11-enoylglycerol + H2O → CMP + 2 H+ + 1,2-dioctadec-11-enoyl-sn-glycerol 3-phosphate in the cytoplasm. CDP-Diacylglycerol pyrophostatase (n-C18:1) (EC 3.6.1.26), encoded by HMPREF1444_RS04030.
- CDP-1,2-dioctadec-11-enoylglycerol + Glycerol 3-phosphate → CMP + H+ + Phosphatidylglycerophosphate (dioctadec-11-enoyl, n-C18:1) in the cytoplasm. Phosphatidylglycerol synthase (n-C18:1) (EC 2.7.8.5), encoded by HMPREF1444_RS0101705.
- H2O + Phosphatidylglycerophosphate (dioctadec-11-enoyl, n-C18:1) → Phosphatidylglycerol (dioctadec-11-enoyl, n-C18:1) + phosphate in the cytoplasm. phosphatidylglycerol phosphate phosphatase (n-C18:1) (EC 3.1.3.27), encoded by HMPREF1444_RS04680.
- CDP-1,2-dioctadec-11-enoylglycerol + L-serine → CMP + H+ + phosphatidylserine (dioctadec-11-enoyl, n-C18:1) in the cytoplasm. Phosphatidylserine syntase (n-C18:1) (EC 2.7.8.8), encoded by HMPREF1444_RS03055.
- fa4coa,Anteiso-C15:0 CoA Anteisopentadecanoyl-CoA + Glycerol 3-phosphate + H+ → 1-anteisopentadecanoyl-sn-glycerol 3-phosphate (12-methyl-tetradecanoyl, anteiso-C15) + CoA in the cytoplasm. anteisopentadecanoyl-glycerol-3-phosphate O-acyltransferase (EC 2.3.1.15), encoded by HMPREF1444_RS07835 and HMPREF1444_RS08435.
- 1-anteisopentadecanoyl-sn-glycerol 3-phosphate (12-methyl-tetradecanoyl, anteiso-C15) + fa4coa,Anteiso-C15:0 CoA Anteisopentadecanoyl-CoA → CoA + H+ + 1,2-dianteisopentadecanoyl-sn-glycerol 3-phosphate (12-methyl-tetradecanoyl, anteiso-C15) in the cytoplasm. anteisopentadecanoyl-1-acylglycerol-3-phosphate O-acyltransferase (EC 2.3.1.51), encoded by HMPREF1444_RS08865.
- CTP + H+ + 1,2-dianteisopentadecanoyl-sn-glycerol 3-phosphate (12-methyl-tetradecanoyl, anteiso-C15) → CDP-1,2-dianteisopentadecanoylglycerol (12-methyl-tetradecanoyl, anteiso-C15) + Diphosphate in the cytoplasm. anteisopentadecanoyl-phosphatidate cytidylyltransferase (EC 2.7.7.41), encoded by HMPREF1444_RS07900.
- CDP-1,2-dianteisopentadecanoylglycerol (12-methyl-tetradecanoyl, anteiso-C15) + Glycerol 3-phosphate → CMP + H+ + Phosphatidylglycerophosphate (12-methyl-tetradecanoyl, anteiso-C15) in the cytoplasm. anteisopentadecanoyl-CDPdiacylglycerolsn-glycerol-3-phosphate 3-phosphatidyltransferase (EC 2.7.8.5), encoded by HMPREF1444_RS0101705.
- H2O + Phosphatidylglycerophosphate (12-methyl-tetradecanoyl, anteiso-C15) → Phosphatidylglycerol (12-methyl-tetradecanoyl, anteiso-C15) + phosphate in the cytoplasm. anteisopentadecanoyl-Phosphatidylglycerophosphate phosphohydrolase (EC 3.1.3.27), encoded by HMPREF1444_RS04680.
- CDP-1,2-dianteisopentadecanoylglycerol (12-methyl-tetradecanoyl, anteiso-C15) + L-serine → CMP + H+ + Phosphatidylserine (12-methyl-tetradecanoyl, anteiso-C15) in the cytoplasm. anteisopentadecanoyl-CDPdiacylglycerol-serine O-phosphatidyltransferase (EC 2.7.8.8), encoded by HMPREF1444_RS03055.
- fa12coa,Anteiso-C17:0 CoA Anteisoheptadecanoyl-CoA + Glycerol 3-phosphate → 1-anteisoheptadecanoyl-sn-glycerol 3-phosphate (14-methyl-hexadecanoyl, anteiso-C17) + CoA in the cytoplasm. anteisoheptadecanoyl-glycerol-3-phosphate O-acyltransferase (EC 2.3.1.15), encoded by HMPREF1444_RS08435 and HMPREF1444_RS07835.
- 1-anteisoheptadecanoyl-sn-glycerol 3-phosphate (14-methyl-hexadecanoyl, anteiso-C17) + fa12coa,Anteiso-C17:0 CoA Anteisoheptadecanoyl-CoA → CoA + 1,2-dianteisoheptadecanoyl-sn-glycerol 3-phosphate (14-methyl-hexadecanoyl, anteiso-C17) in the cytoplasm. anteisoheptadecanoyl-1-acylglycerol-3-phosphate O-acyltransferase (EC 2.3.1.51), encoded by HMPREF1444_RS08865.
- CTP + H+ + 1,2-dianteisoheptadecanoyl-sn-glycerol 3-phosphate (14-methyl-hexadecanoyl, anteiso-C17) → CDP-1,2-dianteisoheptadecanoylglycerol (14-methyl-hexadecanoyl, anteiso-C17) + Diphosphate in the cytoplasm. anteisoheptadecanoyl-phosphatidate cytidylyltransferase (EC 2.7.7.41), encoded by HMPREF1444_RS07900.
- CDP-1,2-dianteisoheptadecanoylglycerol (14-methyl-hexadecanoyl, anteiso-C17) + Glycerol 3-phosphate → CMP + H+ + Phosphatidylglycerophosphate (14-methyl-hexadecanoyl, anteiso-C17) in the cytoplasm. anteisoheptadecanoyl-CDPdiacylglycerolsn-glycerol-3-phosphate 3-phosphatidyltransferase (EC 2.7.8.5), encoded by HMPREF1444_RS0101705.
- H2O + Phosphatidylglycerophosphate (14-methyl-hexadecanoyl, anteiso-C17) → Phosphatidylglycerol (14-methyl-hexadecanoyl, anteiso-C17) + phosphate in the cytoplasm. anteisoheptadecanoyl-Phosphatidylglycerophosphate phosphohydrolase (EC 3.1.3.27), encoded by HMPREF1444_RS04680.
- CDP-1,2-dianteisoheptadecanoylglycerol (14-methyl-hexadecanoyl, anteiso-C17) + L-serine → CMP + H+ + Phosphatidylserine (14-methyl-hexadecanoyl, anteiso-C17) in the cytoplasm. anteisoheptadecanoyl-CDPdiacylglycerol-serine O-phosphatidyltransferase (EC 2.7.8.8), encoded by HMPREF1444_RS03055.
- H+ + Phosphatidylserine (14-methyl-hexadecanoyl, anteiso-C17) → CO2 + Phosphatidylethanolamine (14-methyl-hexadecanoyl, anteiso-C17) in the cytoplasm. anteisoheptadecanoyl-phosphatidylserine decarboxylase (EC 4.1.1.65), no gene assigned.
- Glycerol 3-phosphate + H+ + fa1coa,Iso-C14:0 CoA Isotetradecanoyl-CoA → 1-isotetradecanoyl-sn-glycerol 3-phosphate (12-methyl-tridecanoyl, iso-C14) + CoA in the cytoplasm. isotetradecanoyl-glycerol-3-phosphate O-acyltransferase (EC 2.3.1.15), encoded by HMPREF1444_RS08435 and HMPREF1444_RS07835.
- 1-isotetradecanoyl-sn-glycerol 3-phosphate (12-methyl-tridecanoyl, iso-C14) + fa1coa,Iso-C14:0 CoA Isotetradecanoyl-CoA → CoA + H+ + 1,2-diisotetradecanoyl-sn-glycerol 3-phosphate (12-methyl-tridecanoyl, iso-C14) in the cytoplasm. isotetradecanoyl-1-acylglycerol-3-phosphate O-acyltransferase (EC 2.3.1.51), encoded by HMPREF1444_RS08865.
- CTP + H+ + 1,2-diisotetradecanoyl-sn-glycerol 3-phosphate (12-methyl-tridecanoyl, iso-C14) → CDP-1,2-diisotetradecanoylglycerol (12-methyl-tridecanoyl, iso-C14) + Diphosphate in the cytoplasm. isotetradecanoyl-phosphatidate cytidylyltransferase (EC 2.7.7.41), encoded by HMPREF1444_RS07900.
- CDP-1,2-diisotetradecanoylglycerol (12-methyl-tridecanoyl, iso-C14) + Glycerol 3-phosphate → CMP + H+ + Phosphatidylglycerophosphate (12-methyltridecanoyl, iso-C14) in the cytoplasm. isotetradecanoyl-CDPdiacylglycerolsn-glycerol-3-phosphate 3-phosphatidyltransferase (EC 2.7.8.5), encoded by HMPREF1444_RS0101705.
- H2O + Phosphatidylglycerophosphate (12-methyltridecanoyl, iso-C14) → Phosphatidylglycerol (12-methyltridecanoyl, iso-C14) + phosphate in the cytoplasm. isotetradecanoyl-Phosphatidylglycerophosphate phosphohydrolase (EC 3.1.3.27), encoded by HMPREF1444_RS04680.
- CDP-1,2-diisotetradecanoylglycerol (12-methyl-tridecanoyl, iso-C14) + L-serine → CMP + H+ + Phosphatidylserine (12-methyl-tridecanoyl, iso-C14) in the cytoplasm. isotetradecanoyl-CDPdiacylglycerol-serine O-phosphatidyltransferase (EC 2.7.8.8), encoded by HMPREF1444_RS03055.
- Glycerol 3-phosphate + H+ + fa3coa,Iso-C15:0 CoA Isopentadecanoyl-CoA → 1-isopentadecanoyl-sn-glycerol 3-phosphate (13-methyl-tetradecanoyl, iso-C15) + CoA in the cytoplasm. isopentadecanoyl-glycerol-3-phosphate O-acyltransferase (EC 2.3.1.15), encoded by HMPREF1444_RS08435 and HMPREF1444_RS07835.
- 1-isopentadecanoyl-sn-glycerol 3-phosphate (13-methyl-tetradecanoyl, iso-C15) + fa3coa,Iso-C15:0 CoA Isopentadecanoyl-CoA → CoA + H+ + 1,2-diisopentadecanoyl-sn-glycerol 3-phosphate (13-methyl-tetradecanoyl, iso-C15) in the cytoplasm. isopentadecanoyl-1-acylglycerol-3-phosphate O-acyltransferase (EC 2.3.1.51), encoded by HMPREF1444_RS08865.
- CTP + H+ + 1,2-diisopentadecanoyl-sn-glycerol 3-phosphate (13-methyl-tetradecanoyl, iso-C15) → CDP-1,2-diisopentadecanoylglycerol (13-methyl-tetradecanoyl, iso-C15) + Diphosphate in the cytoplasm. isopentadecanoyl-phosphatidate cytidylyltransferase (EC 2.7.7.41), encoded by HMPREF1444_RS07900.
- CDP-1,2-diisopentadecanoylglycerol (13-methyl-tetradecanoyl, iso-C15) + Glycerol 3-phosphate → CMP + H+ + Phosphatidylglycerophosphate (13-methyltetradecanoyl, iso-C15) in the cytoplasm. isopentadecanoyl-CDPdiacylglycerolsn-glycerol-3-phosphate 3-phosphatidyltransferase (EC 2.7.8.5), encoded by HMPREF1444_RS0101705.
- H2O + Phosphatidylglycerophosphate (13-methyltetradecanoyl, iso-C15) → Phosphatidylglycerol (13-methyltetradecanoyl, iso-C15) + phosphate in the cytoplasm. isopentadecanoyl-Phosphatidylglycerophosphate phosphohydrolase (EC 3.1.3.27), encoded by HMPREF1444_RS04680.
- CDP-1,2-diisopentadecanoylglycerol (13-methyl-tetradecanoyl, iso-C15) + L-serine → CMP + H+ + Phosphatidylserine (13-methyl-tetradecanoyl, iso-C15) in the cytoplasm. isopentadecanoyl-CDPdiacylglycerol-serine O-phosphatidyltransferase (EC 2.7.8.8), encoded by HMPREF1444_RS03055.
- Glycerol 3-phosphate + H+ + fa6coa,Iso-C16:0 CoA Isohexadecanoyl-CoA → 1-isohexadecanoyl-sn-glycerol 3-phosphate (14-methyl-pentadecanoyl, iso-C16) + CoA in the cytoplasm. isohexadecanoyl-glycerol-3-phosphate O-acyltransferase (EC 2.3.1.15), encoded by HMPREF1444_RS08435 and HMPREF1444_RS07835.
- 1-isohexadecanoyl-sn-glycerol 3-phosphate (14-methyl-pentadecanoyl, iso-C16) + fa6coa,Iso-C16:0 CoA Isohexadecanoyl-CoA → CoA + H+ + 1,2-diisohexadecanoyl-sn-glycerol 3-phosphate (14-methyl-pentadecanoyl, iso-C16) in the cytoplasm. isohexadecanoyl-1-acylglycerol-3-phosphate O-acyltransferase (EC 2.3.1.51), encoded by HMPREF1444_RS08865.
- CTP + H+ + 1,2-diisohexadecanoyl-sn-glycerol 3-phosphate (14-methyl-pentadecanoyl, iso-C16) → CDP-1,2-diisohexadecanoylglycerol (14-methyl-pentadecanoyl, iso-C16) + Diphosphate in the cytoplasm. isohexadecanoyl-phosphatidate cytidylyltransferase (EC 2.7.7.41), encoded by HMPREF1444_RS07900.
- CDP-1,2-diisohexadecanoylglycerol (14-methyl-pentadecanoyl, iso-C16) + Glycerol 3-phosphate → CMP + H+ + Phosphatidylglycerophosphate (14-methylpentadecanoyl, iso-C16) in the cytoplasm. isohexadecanoyl-CDPdiacylglycerolsn-glycerol-3-phosphate 3-phosphatidyltransferase (EC 2.7.8.5), encoded by HMPREF1444_RS0101705.
- H2O + Phosphatidylglycerophosphate (14-methylpentadecanoyl, iso-C16) → Phosphatidylglycerol (14-methylpentadecanoyl, iso-C16) + phosphate in the cytoplasm. isohexadecanoyl-Phosphatidylglycerophosphate phosphohydrolase (EC 3.1.3.27), encoded by HMPREF1444_RS04680.
- CDP-1,2-diisohexadecanoylglycerol (14-methyl-pentadecanoyl, iso-C16) + L-serine → CMP + H+ + Phosphatidylserine (14-methyl-pentadecanoyl, iso-C16) in the cytoplasm. isohexadecanoyl-CDPdiacylglycerol-serine O-phosphatidyltransferase (EC 2.7.8.8), encoded by HMPREF1444_RS03055.
- Glycerol 3-phosphate + fa11coa, Iso-C17:0 CoA Isoheptadecanoyl-CoA → 1-isoheptadecanoyl-sn-glycerol 3-phosphate (15-methyl-hexadecanoyl, iso-C17) + CoA in the cytoplasm. isoheptadecanoyl-glycerol-3-phosphate O-acyltransferase (EC 2.3.1.15), encoded by HMPREF1444_RS08435 and HMPREF1444_RS07835.
- 1-isoheptadecanoyl-sn-glycerol 3-phosphate (15-methyl-hexadecanoyl, iso-C17) + fa11coa, Iso-C17:0 CoA Isoheptadecanoyl-CoA → CoA + 1,2-diisoheptadecanoyl-sn-glycerol 3-phosphate (15-methyl-hexadecanoyl, iso-C17) in the cytoplasm. isoheptadecanoyl-1-acylglycerol-3-phosphate O-acyltransferase (EC 2.3.1.51), encoded by HMPREF1444_RS08865.
- CTP + H+ + 1,2-diisoheptadecanoyl-sn-glycerol 3-phosphate (15-methyl-hexadecanoyl, iso-C17) → CDP-1,2-diisoheptadecanoylglycerol (15-methyl-hexadecanoyl, iso-C17) + Diphosphate in the cytoplasm. isoheptadecanoyl-phosphatidate cytidylyltransferase (EC 2.7.7.41), encoded by HMPREF1444_RS07900.
- CDP-1,2-diisoheptadecanoylglycerol (15-methyl-hexadecanoyl, iso-C17) + Glycerol 3-phosphate → CMP + H+ + Phosphatidylglycerophosphate (15-methyl-hexadecanoyl, iso-C17) in the cytoplasm. isoheptadecanoyl-CDPdiacylglycerolsn-glycerol-3-phosphate 3-phosphatidyltransferase (EC 2.7.8.5), encoded by HMPREF1444_RS0101705.
- H2O + Phosphatidylglycerophosphate (15-methyl-hexadecanoyl, iso-C17) → Phosphatidylglycerol (15-methyl-hexadecanoyl, iso-C17) + phosphate in the cytoplasm. isoheptadecanoyl-Phosphatidylglycerophosphate phosphohydrolase (EC 3.1.3.27), encoded by HMPREF1444_RS04680.
- CDP-1,2-diisoheptadecanoylglycerol (15-methyl-hexadecanoyl, iso-C17) + L-serine → CMP + H+ + Phosphatidylserine (15-methyl-hexadecanoyl, iso-C17) in the cytoplasm. isoheptadecanoyl-CDPdiacylglycerol-serine O-phosphatidyltransferase (EC 2.7.8.8), encoded by HMPREF1444_RS03055.
- H+ + Phosphatidylserine (15-methyl-hexadecanoyl, iso-C17) → CO2 + Phosphatidylethanolamine (15-methyl-hexadecanoyl, iso-C17) in the cytoplasm. isoheptadecanoyl-phosphatidylserine decarboxylase (EC 4.1.1.65), no gene assigned.
- Glycerol 3-phosphate + NAD+ ⇌ Dihydroxyacetone phosphate + H+ + NADH in the cytoplasm. Glycerol-3-Phosphate Dehydrogenase (NAD) (EC 1.1.1.94), encoded by HMPREF1444_RS06690.
- Glycerol 3-phosphate + NADP+ → Dihydroxyacetone phosphate + H+ + NADPH in the cytoplasm. glycerol-3-phosphate dehydrogenase (NADP) (EC 1.1.1.94), encoded by HMPREF1444_RS06690.
- CDP-1,2-ditetradecanoylglycerol + L-serine → CMP + H+ + phosphatidylserine (ditetradecanoyl, n-C14:0) in the cytoplasm. Phosphatidylserine syntase (n-C14:0) (EC 2.7.8.8), encoded by HMPREF1444_RS03055.
- ATP + CoA + Pimelate → AMP + Pimeloyl-CoA + Diphosphate in the cytoplasm. 6-carboxyhexanoate-CoA ligase (EC 6.2.1.14), no gene assigned.
- 1,2-Diacyl-sn-glycerol (didodecanoyl, n-C12:0) + ATP → ADP + H+ + 1,2-didodecanoyl-sn-glycerol 3-phosphate in the cytoplasm. diacylglycerol kinase (n-C12:0) (EC 2.7.1.107), encoded by HMPREF1444_RS05330.
- 1,2-Diacyl-sn-glycerol (ditetradecanoyl, n-C14:0) + ATP → ADP + H+ + 1,2-ditetradecanoyl-sn-glycerol 3-phosphate in the cytoplasm. diacylglycerol kinase (n-C14:0) (EC 2.7.1.107), encoded by HMPREF1444_RS05330.
- 1,2-Diacyl-sn-glycerol (ditetradec-7-enoyl, n-C14:1) + ATP → ADP + H+ + 1,2-ditetradec-7-enoyl-sn-glycerol 3-phosphate in the cytoplasm. diacylglycerol kinase (n-C14:1) (EC 2.7.1.107), encoded by HMPREF1444_RS05330.
- 1,2-Diacyl-sn-glycerol (dihexadecanoyl, n-C16:0) + ATP → ADP + H+ + 1,2-dihexadecanoyl-sn-glycerol 3-phosphate in the cytoplasm. diacylglycerol kinase (n-C16:0) (EC 2.7.1.107), encoded by HMPREF1444_RS05330.
- 1,2-Diacyl-sn-glycerol (dihexadec-9-enoyl, n-C16:1) + ATP → ADP + H+ + 1,2-dihexadec-9-enoyl-sn-glycerol 3-phosphate in the cytoplasm. diacylglycerol kinase (n-C16:1) (EC 2.7.1.107), encoded by HMPREF1444_RS05330.
- 1,2-Diacyl-sn-glycerol (dioctadecanoyl, n-C18:0) + ATP → ADP + H+ + 1,2-dioctadecanoyl-sn-glycerol 3-phosphate in the cytoplasm. diacylglycerol kinase (n-C18:0) (EC 2.7.1.107), encoded by HMPREF1444_RS05330.
- 1,2-Diacyl-sn-glycerol (dioctadec-11-enoyl, n-C18:1) + ATP → ADP + H+ + 1,2-dioctadec-11-enoyl-sn-glycerol 3-phosphate in the cytoplasm. diacylglycerol kinase (n-C18:1) (EC 2.7.1.107), encoded by HMPREF1444_RS05330.
- 1,2-Dianteisoheptadecanoyl-sn-glycerol + ATP → ADP + H+ + 1,2-dianteisoheptadecanoyl-sn-glycerol 3-phosphate (14-methyl-hexadecanoyl, anteiso-C17) in the cytoplasm. anteisoheptadecanoyl-Diacylglycerol kinase (EC 2.7.1.107), encoded by HMPREF1444_RS05330.
- 1,2-Dianteisopentadecanoyl-sn-glycerol + ATP → ADP + H+ + 1,2-dianteisopentadecanoyl-sn-glycerol 3-phosphate (12-methyl-tetradecanoyl, anteiso-C15) in the cytoplasm. anteisopentadecanoyl-Diacylglycerol kinase (EC 2.7.1.107), encoded by HMPREF1444_RS05330.
- 1,2-Diisoheptadecanoyl-sn-glycerol + ATP → ADP + H+ + 1,2-diisoheptadecanoyl-sn-glycerol 3-phosphate (15-methyl-hexadecanoyl, iso-C17) in the cytoplasm. isoheptadecanoyl-Diacylglycerol kinase (EC 2.7.1.107), encoded by HMPREF1444_RS05330.
- 1,2-Diisohexadecanoyl-sn-glycerol + ATP → ADP + H+ + 1,2-diisohexadecanoyl-sn-glycerol 3-phosphate (14-methyl-pentadecanoyl, iso-C16) in the cytoplasm. isohexadecanoyl-Diacylglycerol kinase (EC 2.7.1.107), encoded by HMPREF1444_RS05330.
- 1,2-Diisopentadecanoyl-sn-glycerol + ATP → ADP + H+ + 1,2-diisopentadecanoyl-sn-glycerol 3-phosphate (13-methyl-tetradecanoyl, iso-C15) in the cytoplasm. isopentadecanoyl-Diacylglycerol kinase (EC 2.7.1.107), encoded by HMPREF1444_RS05330.
- 1,2-Diisotetradecanoyl-sn-glycerol + ATP → ADP + H+ + 1,2-diisotetradecanoyl-sn-glycerol 3-phosphate (12-methyl-tridecanoyl, iso-C14) in the cytoplasm. isotetradecanoyl-Diacylglycerol kinase (EC 2.7.1.107), encoded by HMPREF1444_RS05330.

Genes: HMPREF1444_RS07210, HMPREF1444_RS08865, HMPREF1444_RS04030, HMPREF1444_RS07780, HMPREF1444_RS05330, HMPREF1444_RS07900, HMPREF1444_RS08435, HMPREF1444_RS07835, HMPREF1444_RS06690, HMPREF1444_RS04680, HMPREF1444_RS0101705, HMPREF1444_RS03055

Subsystem: Glycerophospholipid metabolism